A KEGG organism pathway
Organism: Jannaschia sp. CCS1 (Prokaryotes > Bacteria > Alphaproteobacteria > Jannaschia)
Genes are placed on KEGG's reference pathway by orthology. The organism may not use every step.

## Reaction sequence 1
(1) Uroporphyrinogen III => Precorrin 2. 2 S-Adenosyl-L-methionine + Uroporphyrinogen III <=> 2 S-Adenosyl-L-homocysteine + Precorrin 2 (R03194, EC 2.1.1.107). Catalysed by uroporphyrin-III C-methyltransferase / precorrin-2 dehydrogenase / sirohydrochlorin ferrochelatase: Jann_1775, Jann_3047; uroporphyrin-III C-methyltransferase: Jann_2921.
(2) Precorrin 2 => Precorrin 3A. S-Adenosyl-L-methionine + Precorrin 2 <=> S-Adenosyl-L-homocysteine + Precorrin 3A + H+ (R03948, EC 2.1.1.130). Catalysed by precorrin-2/cobalt-factor-2 C20-methyltransferase: Jann_2928.
(3) Precorrin 3A => Precorrin 3B. Precorrin 3A + Oxygen + NADH + H+ <=> Precorrin 3B + NAD+ + H2O (R05217, EC 1.14.13.83). Catalysed by precorrin-3B synthase: Jann_2930.
(4) Precorrin 3B => Precorrin 4. S-Adenosyl-L-methionine + Precorrin 3B <=> S-Adenosyl-L-homocysteine + Precorrin 4 (R05180, EC 2.1.1.131). Catalysed by precorrin-3B C17-methyltransferase / cobalt-factor III methyltransferase: Jann_2927.
(5) Precorrin 4 => Precorrin 5. S-Adenosyl-L-methionine + Precorrin 4 <=> S-Adenosyl-L-homocysteine + Precorrin 5 (R05181, EC 2.1.1.133). Catalysed by precorrin-4/cobalt-precorrin-4 C11-methyltransferase: Jann_2923.
(6) Precorrin 5 => Precorrin 6X. Precorrin 6X + Acetate + S-Adenosyl-L-homocysteine <=> Precorrin 5 + S-Adenosyl-L-methionine + H2O (R05219, EC 2.1.1.152). Catalysed by precorrin-6A synthase: Jann_2920.
(7) Precorrin 6X => Precorrin 6Y. Precorrin 6Y + NADP+ <=> Precorrin 6X + NADPH + H+ (R05150, EC 1.3.1.54). Catalysed by precorrin-6A/cobalt-precorrin-6A reductase: Jann_2926.
(8) Precorrin 6Y => Precorrin 8X. 2 S-Adenosyl-L-methionine + Precorrin 6Y <=> 2 S-Adenosyl-L-homocysteine + Precorrin 8X + CO2 (R05149, EC 2.1.1.132). Catalysed by precorrin-6B C5,15-methyltransferase / cobalt-precorrin-6B C5,C15-methyltransferase: Jann_2925.
(9) Precorrin 8X <=> Hydrogenobyrinate (R05177, EC 5.4.99.61). Catalysed by precorrin-8X/cobalt-precorrin-8 methylmutase: Jann_2929.
(10) Hydrogenobyrinate => Hydrogenobyrinate a,c diamide. Hydrogenobyrinate + 2 L-Glutamine + 2 ATP + 2 H2O <=> Hydrogenobyrinate a,c diamide + 2 Orthophosphate + 2 L-Glutamate + 2 ADP (R05224, EC 6.3.5.9). Catalysed by cobyrinic acid a,c-diamide synthase: Jann_2922.
(11) Hydrogenobyrinate a,c diamide => Cob(II)yrinate a,c diamide. Hydrogenobyrinate a,c diamide + Cobalt ion + ATP + H2O <=> Cob(II)yrinate a,c diamide + Orthophosphate + ADP + H+ (R05227, EC 6.6.1.2). Catalysed by cobaltochelatase CobN: Jann_2931; cobaltochelatase CobS: Jann_2735; cobaltochelatase CobT: Jann_2742.

## Reaction sequence 2
(1) UMP <=> UDP. ATP + UMP <=> ADP + UDP (R00158, EC 2.7.4.22). Catalysed by uridylate kinase: Jann_2460.
(2) UDP <=> UTP. ATP + UDP <=> ADP + UTP (R00156, EC 2.7.4.6). Catalysed by nucleoside-diphosphate kinase: Jann_1822.
(3) UTP => CTP. ATP + UTP + Ammonia <=> ADP + Orthophosphate + CTP (R00571, EC 6.3.4.2). Catalysed by CTP synthase: Jann_3181. Alternatively: ATP + UTP + L-Glutamine + H2O <=> ADP + Orthophosphate + CTP + L-Glutamate (R00573, EC 6.3.4.2). Catalysed by CTP synthase: Jann_3181.
(4) CTP <=> CDP. ATP + CDP <=> ADP + CTP (R00570, EC 2.7.4.6). Catalysed by nucleoside-diphosphate kinase: Jann_1822.

## Reaction sequence 3
(1) Pantothenate => D-4'-Phosphopantothenate. ATP + Pantothenate <=> ADP + D-4'-Phosphopantothenate (R03018, EC 2.7.1.33). Catalysed by type III pantothenate kinase: Jann_1198.
(2) D-4'-Phosphopantothenate => (R)-4'-Phosphopantothenoyl-L-cysteine. CTP + D-4'-Phosphopantothenate + L-Cysteine <=> CMP + Diphosphate + (R)-4'-Phosphopantothenoyl-L-cysteine (R04231, EC 6.3.2.5). Catalysed by phosphopantothenoylcysteine decarboxylase / phosphopantothenate---cysteine ligase: Jann_0907.
(3) (R)-4'-Phosphopantothenoyl-L-cysteine => Pantetheine 4'-phosphate. (R)-4'-Phosphopantothenoyl-L-cysteine <=> Pantetheine 4'-phosphate + CO2 (R03269, EC 4.1.1.36). Catalysed by phosphopantothenoylcysteine decarboxylase / phosphopantothenate---cysteine ligase: Jann_0907.
(4) Pantetheine 4'-phosphate => Dephospho-CoA. ATP + Pantetheine 4'-phosphate <=> Diphosphate + Dephospho-CoA (R03035, EC 2.7.7.3). Catalysed by pantetheine-phosphate adenylyltransferase: Jann_1916.
(5) Dephospho-CoA => CoA. ATP + Dephospho-CoA <=> ADP + CoA (R00130, EC 2.7.1.24). Catalysed by dephospho-CoA kinase: Jann_0195.

## Reaction sequence 4
(1) GTP => (8S)-3',8-Cyclo-7,8-dihydroguanosine 5'-triphosphate. GTP + S-Adenosyl-L-methionine + Reduced acceptor <=> (8S)-3',8-Cyclo-7,8-dihydroguanosine 5'-triphosphate + 5'-Deoxyadenosine + L-Methionine + Acceptor (R09394, EC 4.1.99.22). Catalysed by GTP 3',8-cyclase: Jann_3287.
(2) (8S)-3',8-Cyclo-7,8-dihydroguanosine 5'-triphosphate => Precursor Z. (8S)-3',8-Cyclo-7,8-dihydroguanosine 5'-triphosphate + H2O <=> Precursor Z + Diphosphate (R11372, EC 4.6.1.17). Catalysed by cyclic pyranopterin monophosphate synthase: Jann_1876.
(3) Precursor Z => Molybdopterin. Precursor Z + 2 Thiocarboxy-[sulfur-carrier protein] <=> Molybdopterin + 2 Sulfur-carrier protein (R09395, EC 2.8.1.12). Catalysed by molybdopterin synthase catalytic subunit: Jann_3916.
(4) Molybdopterin => Adenylated molybdopterin. ATP + Molybdopterin <=> Diphosphate + Adenylated molybdopterin (R09726, EC 2.7.7.75). Catalysed by molybdopterin adenylyltransferase: Jann_3900.
(5) Adenylated molybdopterin => Molybdoenzyme molybdenum cofactor. Adenylated molybdopterin + Molybdate <=> Molybdoenzyme molybdenum cofactor + AMP + H2O (R09735, EC 2.10.1.1). Catalysed by molybdopterin molybdotransferase: Jann_1875.

## Reaction sequence 5
(1) IMP => N6-(1,2-Dicarboxyethyl)-AMP. GTP + IMP + L-Aspartate <=> GDP + Orthophosphate + N6-(1,2-Dicarboxyethyl)-AMP (R01135, EC 6.3.4.4). Catalysed by adenylosuccinate synthase: Jann_3179.
(2) N6-(1,2-Dicarboxyethyl)-AMP => AMP. N6-(1,2-Dicarboxyethyl)-AMP <=> Fumarate + AMP (R01083, EC 4.3.2.2). Catalysed by adenylosuccinate lyase: Jann_2663.
(3) AMP => ADP. ATP + AMP <=> 2 ADP (R00127, EC 2.7.4.3). Catalysed by adenylate kinase: Jann_0613.
(4) ADP => ATP. ATP + NDP <=> ADP + Nucleoside triphosphate (R00331, EC 2.7.4.6). Catalysed by nucleoside-diphosphate kinase: Jann_1822.

## Reaction sequence 6
(1) Tetrahydrofolate => 5,10-Methylenetetrahydrofolate. 5,10-Methylenetetrahydrofolate + Glycine + H2O <=> Tetrahydrofolate + L-Serine (R00945, EC 2.1.2.1). Catalysed by glycine hydroxymethyltransferase: Jann_2079, Jann_2991.
(2) 5,10-Methylenetetrahydrofolate <=> 5,10-Methenyltetrahydrofolate. 5,10-Methylenetetrahydrofolate + NADP+ <=> 5,10-Methenyltetrahydrofolate + NADPH (R01220, EC 1.5.1.5). Catalysed by methylenetetrahydrofolate dehydrogenase (NADP+) / methenyltetrahydrofolate cyclohydrolase: Jann_0983.
(3) 5,10-Methenyltetrahydrofolate <=> 10-Formyltetrahydrofolate. 5,10-Methenyltetrahydrofolate + H2O <=> 10-Formyltetrahydrofolate + H+ (R01655, EC 3.5.4.9). Catalysed by methylenetetrahydrofolate dehydrogenase (NADP+) / methenyltetrahydrofolate cyclohydrolase: Jann_0983.
(4) 10-Formyltetrahydrofolate => Tetrahydrofolate. Tetrahydrofolate + Formate + ATP <=> ADP + Orthophosphate + 10-Formyltetrahydrofolate (R00943, EC 6.3.4.3). Catalysed by formate--tetrahydrofolate ligase: Jann_0981.

## Reaction sequence 7
(1) Octanoyl-[acp] => [Lipoyl-carrier protein E2]-N6-octanoyl-L-lysine. Octanoyl-[acp] + Lipoyl-carrier protein E2 <=> [Lipoyl-carrier protein E2]-N6-octanoyl-L-lysine + Acyl-carrier protein (R12427, EC 2.3.1.181). Catalysed by lipoyl(octanoyl) transferase: Jann_1252.
(2) [Lipoyl-carrier protein E2]-N6-octanoyl-L-lysine => Enzyme N6-(dihydrolipoyl)lysine. [Lipoyl-carrier protein E2]-N6-octanoyl-L-lysine + [Fe-S] cluster scaffold protein carrying a [4Fe-4S]2+ cluster + 2 S-Adenosyl-L-methionine + 2 Reduced [2Fe-2S] ferredoxin + 8 H+ <=> Enzyme N6-(dihydrolipoyl)lysine + [Fe-S] cluster scaffold protein + 2 Hydrogen sulfide + 4 Fe2+ + 2 L-Methionine + 2 5'-Deoxyadenosine + 2 Oxidized [2Fe-2S] ferredoxin (R12423, EC 2.8.1.8). Catalysed by lipoyl synthase: Jann_2226.
(3) From the substrate of step 1: Octanoyl-[acp] => [Glycine cleavage system H]-N6-octanoyl-L-lysine. Octanoyl-[acp] + Glycine cleavage system H <=> [Glycine cleavage system H]-N6-octanoyl-L-lysine + Acyl-carrier protein (R12428, EC 2.3.1.181). Catalysed by lipoyl(octanoyl) transferase: Jann_1252.
(4) [Glycine cleavage system H]-N6-octanoyl-L-lysine => Dihydrolipoylprotein. [Glycine cleavage system H]-N6-octanoyl-L-lysine + [Fe-S] cluster scaffold protein carrying a [4Fe-4S]2+ cluster + 2 S-Adenosyl-L-methionine + 2 Reduced [2Fe-2S] ferredoxin + 8 H+ <=> Dihydrolipoylprotein + [Fe-S] cluster scaffold protein + 2 Hydrogen sulfide + 4 Fe2+ + 2 L-Methionine + 2 5'-Deoxyadenosine + 2 Oxidized [2Fe-2S] ferredoxin (R12424, EC 2.8.1.8). Catalysed by lipoyl synthase: Jann_2226.

## Reaction sequence 8
(1) L-Glutamate => gamma-L-Glutamyl-L-cysteine. ATP + L-Glutamate + L-Cysteine <=> ADP + Orthophosphate + gamma-L-Glutamyl-L-cysteine (R00894, EC 6.3.2.2). Catalysed by glutamate---cysteine ligase: Jann_3909.
(2) gamma-L-Glutamyl-L-cysteine => Glutathione. ATP + gamma-L-Glutamyl-L-cysteine + Glycine <=> ADP + Orthophosphate + Glutathione (R00497, EC 6.3.2.3). Catalysed by glutathione synthase: Jann_0901.

## Reaction sequence 9 (genes listed for only part of it)
(1) Uroporphyrinogen III => Precorrin 2. Reaction R03194 (Jann_1775, Jann_3047, Jann_2921), as in step 1 of reaction sequence 1.
(2) Precorrin 2 => Sirohydrochlorin. Precorrin 2 + NAD+ <=> Sirohydrochlorin + NADH + H+ (R03947, EC 1.3.1.76). Catalysed by uroporphyrin-III C-methyltransferase / precorrin-2 dehydrogenase / sirohydrochlorin ferrochelatase: Jann_1775, Jann_3047.
(3) Sirohydrochlorin => Cobalt-sirohydrochlorin. Reaction R05807. No gene is listed for this step.
(4) Cobalt-sirohydrochlorin => Cobalt-factor III. Cobalt-sirohydrochlorin + S-Adenosyl-L-methionine <=> Cobalt-factor III + S-Adenosyl-L-homocysteine (R05808, EC 2.1.1.151). Catalysed by precorrin-2/cobalt-factor-2 C20-methyltransferase: Jann_2928.
(5) Cobalt-factor III => Cobalt-precorrin 4. S-Adenosyl-L-methionine + Cobalt-factor III + Reduced acceptor <=> S-Adenosyl-L-homocysteine + Cobalt-precorrin 4 + Acceptor (R11580, EC 2.1.1.272). Catalysed by precorrin-3B C17-methyltransferase / cobalt-factor III methyltransferase: Jann_2927.
(6) Cobalt-precorrin 4 => Cobalt-precorrin 5A. Cobalt-precorrin 4 + S-Adenosyl-L-methionine <=> Cobalt-precorrin 5A + S-Adenosyl-L-homocysteine (R05810, EC 2.1.1.271). Catalysed by precorrin-4/cobalt-precorrin-4 C11-methyltransferase: Jann_2923.
(7) Cobalt-precorrin 5A => Cobalt-precorrin 5B. Cobalt-precorrin 5A + H2O <=> Cobalt-precorrin 5B + Acetaldehyde (R07772, EC 3.7.1.12). Catalysed by cobalt-precorrin 5A hydrolase: Jann_2924.
(8) Cobalt-precorrin 5B => Cobalt-precorrin 6. Reaction R07773. No gene is listed for this step.
(9) Cobalt-precorrin 6 => Cobalt-dihydro-precorrin 6. Cobalt-precorrin 6 + NADH + H+ <=> Cobalt-dihydro-precorrin 6 + NAD+ (R05812, EC 1.3.1.106). Catalysed by precorrin-6A/cobalt-precorrin-6A reductase: Jann_2926.
(10) Cobalt-dihydro-precorrin 6 => Cobalt-precorrin 7. Cobalt-dihydro-precorrin 6 + S-Adenosyl-L-methionine <=> Cobalt-precorrin 7 + S-Adenosyl-L-homocysteine + CO2 (R07774, EC 2.1.1.196). Catalysed by precorrin-6B C5,15-methyltransferase / cobalt-precorrin-6B C5,C15-methyltransferase: Jann_2925.
(11) Cobalt-precorrin 7 => Cobalt-precorrin 8. Cobalt-precorrin 7 + S-Adenosyl-L-methionine <=> Cobalt-precorrin 8 + S-Adenosyl-L-homocysteine (R07775, EC 2.1.1.289). Catalysed by precorrin-6B C5,15-methyltransferase / cobalt-precorrin-6B C5,C15-methyltransferase: Jann_2925.
(12) Cobalt-precorrin 8 <=> Cobyrinate (R05814, EC 5.4.99.60). Catalysed by precorrin-8X/cobalt-precorrin-8 methylmutase: Jann_2929.
(13) Cobyrinate => Cob(II)yrinate a,c diamide. Cobyrinate + 2 L-Glutamine + 2 ATP + 2 H2O <=> Cob(II)yrinate a,c diamide + 2 L-Glutamate + 2 ADP + 2 Orthophosphate (R05815, EC 6.3.5.11). Catalysed by cobyrinic acid a,c-diamide synthase: Jann_2922.

## Reaction sequence 10 (genes listed for only part of it)
(1) L-Glutamate => L-Glutamyl-tRNA(Glu). tRNA(Glu) + L-Glutamate + ATP <=> L-Glutamyl-tRNA(Glu) + Diphosphate + AMP (R05578, EC 6.1.1.17). Catalysed by glutamyl-tRNA synthetase: Jann_1842, Jann_3636.
(2) L-Glutamyl-tRNA(Glu) => (S)-4-Amino-5-oxopentanoate. Reaction R04109. No gene is listed for this step.
(3) (S)-4-Amino-5-oxopentanoate => 5-Aminolevulinate. Reaction R02272. No gene is listed for this step.
(4) 5-Aminolevulinate => Porphobilinogen. 2 5-Aminolevulinate <=> Porphobilinogen + 2 H2O (R00036, EC 4.2.1.24). Catalysed by porphobilinogen synthase: Jann_2324.
(5) Porphobilinogen => Hydroxymethylbilane. 4 Porphobilinogen + H2O <=> Hydroxymethylbilane + 4 Ammonia (R00084, EC 2.5.1.61). Catalysed by hydroxymethylbilane synthase: Jann_3845.
(6) Hydroxymethylbilane => Uroporphyrinogen III. Hydroxymethylbilane <=> Uroporphyrinogen III + H2O (R03165, EC 4.2.1.75). Catalysed by uroporphyrinogen-III synthase: Jann_4081.
(7) Uroporphyrinogen III => Coproporphyrinogen III. Uroporphyrinogen III <=> Coproporphyrinogen III + 4 CO2 (R03197, EC 4.1.1.37). Catalysed by uroporphyrinogen decarboxylase: Jann_3846.
(8) Coproporphyrinogen III => Protoporphyrinogen IX. Coproporphyrinogen III + Oxygen <=> Protoporphyrinogen IX + 2 CO2 + 2 H2O (R03220, EC 1.3.3.3). Catalysed by coproporphyrinogen III oxidase: Jann_3848. Alternatively: Coproporphyrinogen III + 2 S-Adenosyl-L-methionine <=> Protoporphyrinogen IX + 2 CO2 + 2 L-Methionine + 2 5'-Deoxyadenosine (R06895, EC 1.3.98.3). Catalysed by oxygen-independent coproporphyrinogen III oxidase: hemN (Jann_3244), hemN (Jann_3859).
(9) Protoporphyrinogen IX => Protoporphyrin. Protoporphyrinogen IX + 3 Quinone <=> Protoporphyrin + 3 Hydroquinone (R09489, EC 1.3.5.3). Catalysed by menaquinone-dependent protoporphyrinogen oxidase: Jann_0852. Alternatively: Protoporphyrinogen IX + 3 Acceptor <=> Protoporphyrin + 3 Reduced acceptor (R12605, EC 1.3.99.-). Catalysed by protoporphyrinogen IX oxidase: Jann_0689, Jann_2017.
(10) Protoporphyrin => Heme. Protoporphyrin + Fe2+ <=> Heme + 2 H+ (R00310, EC 4.98.1.1). Catalysed by protoporphyrin/coproporphyrin ferrochelatase: Jann_0293.

## Reaction sequence 11 (genes listed for only part of it)
(1) Cob(II)yrinate a,c diamide => Adenosyl cobyrinate a,c diamide. 2 ATP + 2 Cob(II)yrinate a,c diamide + [Reduced NADPH---hemoprotein reductase] <=> 2 Triphosphate + 2 Adenosyl cobyrinate a,c diamide + [Oxidized NADPH---hemoprotein reductase] (R12184, EC 2.5.1.17). Catalysed by cob(I)alamin adenosyltransferase: Jann_0549; cob(I)alamin adenosyltransferase: Jann_2935.
(2) Adenosyl cobyrinate a,c diamide => Adenosyl cobyrinate hexaamide. Adenosyl cobyrinate a,c diamide + 4 L-Glutamine + 4 ATP + 4 H2O <=> Adenosyl cobyrinate hexaamide + 4 L-Glutamate + 4 Orthophosphate + 4 ADP (R05225, EC 6.3.5.10). Catalysed by adenosylcobyric acid synthase: Jann_2937.
(3) Adenosyl cobyrinate hexaamide => Adenosyl cobinamide. ATP + Adenosyl cobyrinate hexaamide + (R)-1-Aminopropan-2-ol <=> ADP + Orthophosphate + Adenosyl cobinamide (R07302, EC 6.3.1.10). Catalysed by cobalamin biosynthesis protein CobC: Jann_0369; adenosylcobinamide-phosphate synthase: Jann_0370.
(4) Adenosyl cobinamide => Adenosyl cobinamide phosphate. Adenosyl cobinamide + ATP <=> Adenosyl cobinamide phosphate + ADP (R05221, EC 2.7.1.156). Catalysed by adenosylcobinamide kinase / adenosylcobinamide-phosphate guanylyltransferase: Jann_0905. Alternatively: Adenosyl cobinamide + GTP <=> Adenosyl cobinamide phosphate + GDP (R06558, EC 2.7.1.156). Catalysed by adenosylcobinamide kinase / adenosylcobinamide-phosphate guanylyltransferase: Jann_0905.
Alternative to steps 3-4: Adenosyl cobyrinate hexaamide => Adenosyl cobinamide phosphate. Adenosyl cobyrinate hexaamide + D-1-Aminopropan-2-ol O-phosphate + ATP <=> Adenosyl cobinamide phosphate + ADP + Orthophosphate (R06529, EC 6.3.1.10). Catalysed by cobalamin biosynthesis protein CobC: Jann_0369; adenosylcobinamide-phosphate synthase: Jann_0370.
(5) Adenosyl cobinamide phosphate => Adenosine-GDP-cobinamide. Adenosyl cobinamide phosphate + GTP <=> Adenosine-GDP-cobinamide + Diphosphate (R05222, EC 2.7.7.62). Catalysed by adenosylcobinamide kinase / adenosylcobinamide-phosphate guanylyltransferase: Jann_0905.
(6) New starting compound: Dimethylbenzimidazole => N1-(5-Phospho-alpha-D-ribosyl)-5,6-dimethylbenzimidazole. Nicotinate D-ribonucleotide + Dimethylbenzimidazole <=> Nicotinate + N1-(5-Phospho-alpha-D-ribosyl)-5,6-dimethylbenzimidazole + H+ (R04148, EC 2.4.2.21). Catalysed by nicotinate-nucleotide--dimethylbenzimidazole phosphoribosyltransferase: Jann_3305.
(7) N1-(5-Phospho-alpha-D-ribosyl)-5,6-dimethylbenzimidazole => alpha-Ribazole. Reaction R04594. No gene is listed for this step.
(8) Adenosine-GDP-cobinamide + alpha-Ribazole => Cobamide coenzyme. Cobamide coenzyme + GMP <=> Adenosine-GDP-cobinamide + alpha-Ribazole (R05223, EC 2.7.8.26). Catalysed by adenosylcobinamide-GDP ribazoletransferase: Jann_3306.

## Reaction sequence 12 (genes listed for only part of it)
(1) GTP => 2,5-Diamino-6-(5-phospho-D-ribosylamino)pyrimidin-4(3H)-one. GTP + 4 H2O <=> Formate + 2,5-Diamino-6-(5-phospho-D-ribosylamino)pyrimidin-4(3H)-one + 2 Orthophosphate (R00425, EC 3.5.4.25). Catalysed by GTP cyclohydrolase II: Jann_0416; 3,4-dihydroxy 2-butanone 4-phosphate synthase / GTP cyclohydrolase II: Jann_3414.
(2) 2,5-Diamino-6-(5-phospho-D-ribosylamino)pyrimidin-4(3H)-one => 5-Amino-6-(5'-phosphoribosylamino)uracil. 2,5-Diamino-6-(5-phospho-D-ribosylamino)pyrimidin-4(3H)-one + H2O <=> 5-Amino-6-(5'-phosphoribosylamino)uracil + Ammonia (R03459, EC 3.5.4.26). Catalysed by diaminohydroxyphosphoribosylaminopyrimidine deaminase / 5-amino-6-(5-phosphoribosylamino)uracil reductase: Jann_3421.
(3) 5-Amino-6-(5'-phosphoribosylamino)uracil => 5-Amino-6-(5'-phospho-D-ribitylamino)uracil. 5-Amino-6-(5'-phospho-D-ribitylamino)uracil + NADP+ <=> 5-Amino-6-(5'-phosphoribosylamino)uracil + NADPH + H+ (R03458, EC 1.1.1.193). Catalysed by diaminohydroxyphosphoribosylaminopyrimidine deaminase / 5-amino-6-(5-phosphoribosylamino)uracil reductase: Jann_3421.
(4) 5-Amino-6-(5'-phospho-D-ribitylamino)uracil => 5-Amino-6-(1-D-ribitylamino)uracil. Reaction R07280. No gene is listed for this step.
(5) New starting compound: D-Ribulose 5-phosphate => L-3,4-Dihydroxybutan-2-one 4-phosphate. D-Ribulose 5-phosphate <=> L-3,4-Dihydroxybutan-2-one 4-phosphate + Formate (R07281, EC 4.1.99.12). Catalysed by 3,4-dihydroxy 2-butanone 4-phosphate synthase / GTP cyclohydrolase II: Jann_3414.
(6) 5-Amino-6-(1-D-ribitylamino)uracil + L-3,4-Dihydroxybutan-2-one 4-phosphate => 6,7-Dimethyl-8-(D-ribityl)lumazine. 5-Amino-6-(1-D-ribitylamino)uracil + L-3,4-Dihydroxybutan-2-one 4-phosphate <=> 6,7-Dimethyl-8-(D-ribityl)lumazine + 2 H2O + Orthophosphate (R04457, EC 2.5.1.78). Catalysed by 6,7-dimethyl-8-ribityllumazine synthase: Jann_3413.
(7) 6,7-Dimethyl-8-(D-ribityl)lumazine => Riboflavin. 2 6,7-Dimethyl-8-(D-ribityl)lumazine <=> Riboflavin + 5-Amino-6-(1-D-ribitylamino)uracil (R00066, EC 2.5.1.9). Catalysed by riboflavin synthase: Jann_3417.
(8) Riboflavin => FMN. ATP + Riboflavin <=> ADP + FMN (R00549, EC 2.7.1.26). Catalysed by riboflavin kinase / FMN adenylyltransferase: Jann_3365.
(9) FMN => FAD. ATP + FMN <=> Diphosphate + FAD (R00161, EC 2.7.7.2). Catalysed by riboflavin kinase / FMN adenylyltransferase: Jann_3365.

## Reaction sequence 13 (genes listed for only part of it)
(1) Malonyl-[acyl-carrier protein] => Malonyl-[acp] methyl ester. Reaction R09543. No gene is listed for this step.
(2) Malonyl-[acp] methyl ester => 3-Ketoglutaryl-[acp] methyl ester. Malonyl-[acp] methyl ester + Malonyl-[acyl-carrier protein] <=> 3-Ketoglutaryl-[acp] methyl ester + CO2 + Acyl-carrier protein (R10115, EC 2.3.1.179, 2.3.1.41). Catalysed by 3-oxoacyl-[acyl-carrier-protein] synthase I: Jann_1656; 3-oxoacyl-[acyl-carrier-protein] synthase II: Jann_1629.
(3) 3-Ketoglutaryl-[acp] methyl ester => 3-Hydroxyglutaryl-[acp] methyl ester. 3-Ketoglutaryl-[acp] methyl ester + NADPH + H+ <=> 3-Hydroxyglutaryl-[acp] methyl ester + NADP+ (R10116, EC 1.1.1.100). Catalysed by 3-oxoacyl-[acyl-carrier protein] reductase: Jann_0774, Jann_1207, Jann_1345, Jann_1626, Jann_2277, Jann_3776.
(4) 3-Hydroxyglutaryl-[acp] methyl ester => Enoylglutaryl-[acp] methyl ester. 3-Hydroxyglutaryl-[acp] methyl ester <=> Enoylglutaryl-[acp] methyl ester + H2O (R10117, EC 4.2.1.59). Catalysed by 3-hydroxyacyl-[acyl-carrier-protein] dehydratase: Jann_2451.
(5) Enoylglutaryl-[acp] methyl ester => Glutaryl-[acp] methyl ester. Enoylglutaryl-[acp] methyl ester + NADPH + H+ <=> Glutaryl-[acp] methyl ester + NADP+ (R10118, EC 1.3.1.10). Catalysed by enoyl-[acyl-carrier protein] reductase I: Jann_1657, Jann_2476.
(6) Glutaryl-[acp] methyl ester => 3-Ketopimeloyl-[acp] methyl ester. Glutaryl-[acp] methyl ester + Malonyl-[acyl-carrier protein] <=> 3-Ketopimeloyl-[acp] methyl ester + CO2 + Acyl-carrier protein (R10119, EC 2.3.1.179, 2.3.1.41). Catalysed by 3-oxoacyl-[acyl-carrier-protein] synthase I: Jann_1656; 3-oxoacyl-[acyl-carrier-protein] synthase II: Jann_1629.
(7) 3-Ketopimeloyl-[acp] methyl ester => 3-Hydroxypimeloyl-[acp] methyl ester. 3-Ketopimeloyl-[acp] methyl ester + NADPH + H+ <=> 3-Hydroxypimeloyl-[acp] methyl ester + NADP+ (R10120, EC 1.1.1.100). Catalysed by 3-oxoacyl-[acyl-carrier protein] reductase: Jann_0774, Jann_1207, Jann_1345, Jann_1626, Jann_2277, Jann_3776.
(8) 3-Hydroxypimeloyl-[acp] methyl ester => Enoylpimeloyl-[acp] methyl ester. 3-Hydroxypimeloyl-[acp] methyl ester <=> Enoylpimeloyl-[acp] methyl ester + H2O (R10121, EC 4.2.1.59). Catalysed by 3-hydroxyacyl-[acyl-carrier-protein] dehydratase: Jann_2451.
(9) Enoylpimeloyl-[acp] methyl ester => Pimeloyl-[acyl-carrier protein] methyl ester. Enoylpimeloyl-[acp] methyl ester + NADPH + H+ <=> Pimeloyl-[acyl-carrier protein] methyl ester + NADP+ (R10122, EC 1.3.1.10). Catalysed by enoyl-[acyl-carrier protein] reductase I: Jann_1657, Jann_2476.
(10) Pimeloyl-[acyl-carrier protein] methyl ester => Pimeloyl-[acyl-carrier protein]. Reaction R09725. No gene is listed for this step.

## Reaction sequence 14
(1) L-Glutamine => Carbamoyl phosphate. 2 ATP + L-Glutamine + HCO3- + H2O <=> 2 ADP + Orthophosphate + L-Glutamate + Carbamoyl phosphate (R00575, EC 6.3.5.5). Catalysed by carbamoyl-phosphate synthase large subunit: Jann_1063; carbamoyl-phosphate synthase small subunit: Jann_1246.
(2) Carbamoyl phosphate => N-Carbamoyl-L-aspartate. Carbamoyl phosphate + L-Aspartate <=> Orthophosphate + N-Carbamoyl-L-aspartate (R01397, EC 2.1.3.2). Catalysed by aspartate carbamoyltransferase catalytic subunit: Jann_3902.
(3) N-Carbamoyl-L-aspartate => (S)-Dihydroorotate. (S)-Dihydroorotate + H2O <=> N-Carbamoyl-L-aspartate (R01993, EC 3.5.2.3). Catalysed by dihydroorotase: Jann_1742, Jann_3905.
(4) (S)-Dihydroorotate => Orotate. (S)-Dihydroorotate + Quinone <=> Orotate + Hydroquinone (R01868, EC 1.3.5.2). Catalysed by dihydroorotate dehydrogenase: Jann_2963.
(5) Orotate + 5-Phospho-alpha-D-ribose 1-diphosphate => Orotidine 5'-phosphate. Orotidine 5'-phosphate + Diphosphate <=> Orotate + 5-Phospho-alpha-D-ribose 1-diphosphate (R01870, EC 2.4.2.10). Catalysed by orotate phosphoribosyltransferase: Jann_1741.
(6) Orotidine 5'-phosphate => UMP. Orotidine 5'-phosphate <=> UMP + CO2 (R00965, EC 4.1.1.23). Catalysed by orotidine-5'-phosphate decarboxylase: Jann_3989.

## Reaction sequence 15 (genes listed for only part of it)
(1) L-Tryptophan => L-Formylkynurenine. L-Tryptophan + Oxygen <=> L-Formylkynurenine (R00678, EC 1.13.11.11). Catalysed by tryptophan 2,3-dioxygenase: Jann_2084.
(2) L-Formylkynurenine => L-Kynurenine. L-Formylkynurenine + H2O <=> Formate + L-Kynurenine (R01959, EC 3.5.1.9). Catalysed by arylformamidase: Jann_0258.
(3) L-Kynurenine => 3-Hydroxy-L-kynurenine. Reaction R01960. No gene is listed for this step.
(4) 3-Hydroxy-L-kynurenine => 3-Hydroxyanthranilate. 3-Hydroxy-L-kynurenine + H2O <=> 3-Hydroxyanthranilate + L-Alanine (R02668, EC 3.7.1.3). Catalysed by kynureninase: Jann_2085.
(5) 3-Hydroxyanthranilate => 2-Amino-3-carboxymuconate semialdehyde. 3-Hydroxyanthranilate + Oxygen <=> 2-Amino-3-carboxymuconate semialdehyde (R02665, EC 1.13.11.6). Catalysed by 3-hydroxyanthranilate 3,4-dioxygenase: Jann_1447.
(6) 2-Amino-3-carboxymuconate semialdehyde => Quinolinate. Quinolinate + H2O <=> 2-Amino-3-carboxymuconate semialdehyde (R04293). Non-enzymatic.
(7) Quinolinate => Nicotinate D-ribonucleotide. Reaction R03348. No gene is listed for this step.
(8) Nicotinate D-ribonucleotide => Deamino-NAD+. ATP + Nicotinate D-ribonucleotide <=> Diphosphate + Deamino-NAD+ (R03005, EC 2.7.7.18). Catalysed by nicotinate-nucleotide adenylyltransferase: Jann_3629.
(9) Deamino-NAD+ => NAD+. ATP + Deamino-NAD+ + Ammonia <=> AMP + Diphosphate + NAD+ (R00189, EC 6.3.1.5). Catalysed by NAD+ synthase: Jann_3346.

## Reaction sequence 16 (genes listed for only part of it)
(1) Chorismate <=> 4-Hydroxybenzoate. Reaction R01302. No gene is listed for this step.
(2) 4-Hydroxybenzoate + all-trans-Polyprenyl diphosphate => 4-Hydroxy-3-polyprenylbenzoate. all-trans-Polyprenyl diphosphate + 4-Hydroxybenzoate <=> 4-Hydroxy-3-polyprenylbenzoate + Diphosphate (R05000, EC 2.5.1.39). Catalysed by 4-hydroxybenzoate polyprenyltransferase: Jann_3913.
(3) 4-Hydroxy-3-polyprenylbenzoate => 2-Polyprenylphenol. Reaction R04985. No gene is listed for this step.
(4) 2-Polyprenylphenol => 2-Polyprenyl-6-hydroxyphenol. Reaction R08768. No gene is listed for this step.
(5) 2-Polyprenyl-6-hydroxyphenol => 2-Polyprenyl-6-methoxyphenol. 2-Polyprenyl-6-hydroxyphenol + S-Adenosyl-L-methionine <=> 2-Polyprenyl-6-methoxyphenol + S-Adenosyl-L-homocysteine (R08769, EC 2.1.1.222). Catalysed by 2-polyprenyl-6-hydroxyphenyl methylase / 3-demethylubiquinone-9 3-methyltransferase: Jann_0298.
(6) 2-Polyprenyl-6-methoxyphenol => 2-Methoxy-6-all-trans-polyprenyl-1,4-benzoquinol. 2-Polyprenyl-6-methoxyphenol + Oxygen <=> 2-Methoxy-6-all-trans-polyprenyl-1,4-benzoquinol + H2O (R12658, EC 1.14.13.-). Catalysed by 2-octaprenyl-6-methoxyphenol hydroxylase: Jann_0425, Jann_1242.
(7) 2-Methoxy-6-all-trans-polyprenyl-1,4-benzoquinol => 5-Methoxy-2-methyl-3-(all-trans-polyprenyl)benzene-1,4-diol. S-Adenosyl-L-methionine + 2-Methoxy-6-all-trans-polyprenyl-1,4-benzoquinol <=> S-Adenosyl-L-homocysteine + 5-Methoxy-2-methyl-3-(all-trans-polyprenyl)benzene-1,4-diol (R09737, EC 2.1.1.201). Catalysed by demethylmenaquinone methyltransferase / 2-methoxy-6-polyprenyl-1,4-benzoquinol methylase: Jann_4209.
(8) 5-Methoxy-2-methyl-3-(all-trans-polyprenyl)benzene-1,4-diol => 3-Demethylubiquinol. Reaction R12067. No gene is listed for this step.
(9) 3-Demethylubiquinol => Ubiquinol. S-Adenosyl-L-methionine + 3-Demethylubiquinol <=> S-Adenosyl-L-homocysteine + Ubiquinol (R12657, EC 2.1.1.64). Catalysed by 2-polyprenyl-6-hydroxyphenyl methylase / 3-demethylubiquinone-9 3-methyltransferase: Jann_0298.

## Reaction sequence 17 (genes listed for only part of it)
(1) D-Erythrose 4-phosphate <=> 4-Phospho-D-erythronate. Reaction R01825. No gene is listed for this step.
(2) 4-Phospho-D-erythronate <=> 2-Oxo-3-hydroxy-4-phosphobutanoate. Reaction R04210. No gene is listed for this step.
(3) 2-Oxo-3-hydroxy-4-phosphobutanoate <=> O-Phospho-4-hydroxy-L-threonine. O-Phospho-4-hydroxy-L-threonine + 2-Oxoglutarate <=> 2-Oxo-3-hydroxy-4-phosphobutanoate + L-Glutamate (R05085, EC 2.6.1.52). Catalysed by phosphoserine aminotransferase: Jann_0260.
(4) O-Phospho-4-hydroxy-L-threonine => 2-Amino-3-oxo-4-phosphonooxybutyrate. O-Phospho-4-hydroxy-L-threonine + NAD+ <=> 2-Amino-3-oxo-4-phosphonooxybutyrate + NADH + H+ (R05681, EC 1.1.1.262). Catalysed by 4-hydroxythreonine-4-phosphate dehydrogenase: Jann_1810.
(5) 2-Amino-3-oxo-4-phosphonooxybutyrate => 3-Amino-2-oxopropyl phosphate. 2-Amino-3-oxo-4-phosphonooxybutyrate <=> 3-Amino-2-oxopropyl phosphate + CO2 (R07406, EC 1.1.1.262). Catalysed by 4-hydroxythreonine-4-phosphate dehydrogenase: Jann_1810.
(6) 3-Amino-2-oxopropyl phosphate => Pyridoxine phosphate. 3-Amino-2-oxopropyl phosphate + 1-Deoxy-D-xylulose 5-phosphate <=> Pyridoxine phosphate + Orthophosphate + 2 H2O (R05838, EC 2.6.99.2). Catalysed by pyridoxine 5-phosphate synthase: Jann_0516.
(7) Pyridoxine phosphate => Pyridoxal phosphate. Pyridoxine phosphate + Oxygen <=> Hydrogen peroxide + Pyridoxal phosphate (R00278, EC 1.4.3.5). Catalysed by pyridoxamine 5'-phosphate oxidase: Jann_0254, Jann_2475.

## Reaction sequence 18 (genes listed for only part of it)
(1) L-Aspartate => Iminoaspartate. L-Aspartate + NAD+ <=> Iminoaspartate + NADH + H+ (R07410, EC 1.4.1.21). Catalysed by aspartate dehydrogenase: Jann_1451. Alternatively: L-Aspartate + NADP+ <=> Iminoaspartate + NADPH + H+ (R07407, EC 1.4.1.21). Catalysed by aspartate dehydrogenase: Jann_1451.
(2) Iminoaspartate => Quinolinate. Reaction R04292. No gene is listed for this step.
(3) Quinolinate => Nicotinate D-ribonucleotide. Reaction R03348. No gene is listed for this step.
(4) Nicotinate D-ribonucleotide => Deamino-NAD+. Reaction R03005 (Jann_3629), as in step 8 of reaction sequence 15.
(5) Deamino-NAD+ => NAD+. Reaction R00189 (Jann_3346), as in step 9 of reaction sequence 15.

## Further reactions
4-Amino-5-hydroxymethyl-2-methylpyrimidine diphosphate + 2-(2-Carboxy-4-methylthiazol-5-yl)ethyl phosphate => Thiamin monophosphate. 4-Amino-5-hydroxymethyl-2-methylpyrimidine diphosphate + 2-(2-Carboxy-4-methylthiazol-5-yl)ethyl phosphate <=> Thiamin monophosphate + Diphosphate + CO2 (R10712, EC 2.5.1.3). Catalysed by thiamine-phosphate pyrophosphorylase: Jann_2434.
Demethylmenaquinol => Menaquinol. Demethylmenaquinol + S-Adenosyl-L-methionine <=> Menaquinol + S-Adenosyl-L-homocysteine (R09736, EC 2.1.1.163). Catalysed by demethylmenaquinone methyltransferase / 2-methoxy-6-polyprenyl-1,4-benzoquinol methylase: Jann_4209.
Coproporphyrin III => Fe-coproporphyrin III. Fe-coproporphyrin III + 2 H+ <=> Coproporphyrin III + Fe2+ (R11329, EC 4.99.1.9). Catalysed by protoporphyrin/coproporphyrin ferrochelatase: Jann_0293.
Glycine => Iminoglycine. Glycine + Oxygen <=> Iminoglycine + Hydrogen peroxide (R07463, EC 1.4.3.19). Catalysed by glycine oxidase: Jann_0139.
D-Mannose 1-phosphate => GDP-mannose. GTP + D-Mannose 1-phosphate <=> Diphosphate + GDP-mannose (R00885, EC 2.7.7.13). Catalysed by mannose-1-phosphate guanylyltransferase: Jann_4247.
Glycine => 5-Aminolevulinate. Succinyl-CoA + Glycine <=> 5-Aminolevulinate + CoA + CO2 (R00830, EC 2.3.1.37). Catalysed by 5-aminolevulinate synthase: hemA (Jann_0149), Jann_1933.
Sirohydrochlorin => Siroheme. Siroheme + 2 H+ <=> Fe2+ + Sirohydrochlorin (R02864, EC 4.99.1.4). Catalysed by uroporphyrin-III C-methyltransferase / precorrin-2 dehydrogenase / sirohydrochlorin ferrochelatase: Jann_1775, Jann_3047.
7,8-Dihydroneopterin => 6-(Hydroxymethyl)-7,8-dihydropterin. 7,8-Dihydroneopterin <=> Glycolaldehyde + 6-(Hydroxymethyl)-7,8-dihydropterin (R03504, EC 4.1.2.25). Catalysed by 7,8-dihydroneopterin aldolase/epimerase/oxygenase: Jann_2728.
6-(Hydroxymethyl)-7,8-dihydropterin => Dihydropteroate. 6-(Hydroxymethyl)-7,8-dihydropterin + 4-Aminobenzoate <=> Dihydropteroate + H2O (R03066, EC 2.5.1.15). Catalysed by dihydropteroate synthase: Jann_2726.
6-Hydroxymethyl-7,8-dihydropterin diphosphate => Dihydropteroate. 6-Hydroxymethyl-7,8-dihydropterin diphosphate + 4-Aminobenzoate <=> Diphosphate + Dihydropteroate (R03067, EC 2.5.1.15). Catalysed by dihydropteroate synthase: Jann_2726.
Dihydropteroate => Dihydrofolate. ATP + Dihydropteroate + L-Glutamate <=> ADP + Orthophosphate + Dihydrofolate (R02237, EC 6.3.2.12, 6.3.2.17). Catalysed by dihydrofolate synthase / folylpolyglutamate synthase: Jann_0059.
D-Glucose 1-phosphate => UDP-glucose. UTP + D-Glucose 1-phosphate <=> Diphosphate + UDP-glucose (R00289, EC 2.7.7.9). Catalysed by UTP--glucose-1-phosphate uridylyltransferase: Jann_0218.
UDP-glucose => UDP-glucuronate. UDP-glucose + H2O + 2 NAD+ <=> UDP-glucuronate + 2 NADH + 2 H+ (R00286, EC 1.1.1.22). Catalysed by UDPglucose 6-dehydrogenase: Jann_0076.
Thiamine => Thiamin diphosphate. ATP + Thiamine <=> AMP + Thiamin diphosphate (R00619, EC 2.7.6.2). Catalysed by thiamine pyrophosphokinase: Jann_3176.
3-Sulfopyruvate => Sulfoacetaldehyde. 3-Sulfopyruvate <=> Sulfoacetaldehyde + CO2 (R05774, EC 4.1.1.79). Catalysed by sulfopyruvate decarboxylase subunit alpha: Jann_1401; sulfopyruvate decarboxylase subunit beta: Jann_1402.
L-Valine <=> 3-Methyl-2-oxobutanoic acid. L-Valine + 2-Oxoglutarate <=> 3-Methyl-2-oxobutanoic acid + L-Glutamate (R01214, EC 2.6.1.42). Catalysed by branched-chain amino acid aminotransferase: Jann_0094, Jann_0868, Jann_1122, Jann_2852.
3-Aminopropanal => beta-Alanine. 3-Aminopropanal + NAD+ + H2O <=> beta-Alanine + NADH + H+ (R00904, EC 1.2.1.3). Catalysed by aldehyde dehydrogenase (NAD+): Jann_0776, Jann_0786, Jann_4025.
Phylloquinone => Phylloquinol. Phylloquinone + NADH + H+ <=> Phylloquinol + NAD+ (R03816, EC 1.6.5.2). Catalysed by NAD(P)H dehydrogenase (quinone): Jann_1476, Jann_1477; NAD(P)H dehydrogenase (quinone): Jann_1044.
Heme => Heme O. Heme + H2O + trans,trans-Farnesyl diphosphate <=> Heme O + Diphosphate (R07411, EC 2.5.1.141). Catalysed by heme o synthase: Jann_3154.
Heme O => Heme A. Heme O + H2O + 2 Acceptor <=> Heme A + 2 Reduced acceptor (R07412, EC 1.17.99.9). Catalysed by heme a synthase: Jann_2432.
GTP => 7,8-Dihydroneopterin 3'-triphosphate. GTP + H2O <=> 7,8-Dihydroneopterin 3'-triphosphate + Formate (R00424, EC 3.5.4.16). Catalysed by GTP cyclohydrolase IB: Jann_1857.
4-Methyl-5-(2-phosphooxyethyl)thiazole + 4-Amino-5-hydroxymethyl-2-methylpyrimidine diphosphate => Thiamin monophosphate. 4-Amino-5-hydroxymethyl-2-methylpyrimidine diphosphate + 4-Methyl-5-(2-phosphooxyethyl)thiazole <=> Diphosphate + Thiamin monophosphate (R03223, EC 2.5.1.3). Catalysed by thiamine-phosphate pyrophosphorylase: Jann_2434.
Menaquinone => Menaquinol. Menaquinone + H+ + NADH <=> Menaquinol + NAD+ (R02964, EC 1.6.5.2). Catalysed by NAD(P)H dehydrogenase (quinone): Jann_1476, Jann_1477; NAD(P)H dehydrogenase (quinone): Jann_1044.
NAD+ => NADP+. ATP + NAD+ <=> ADP + NADP+ (R00104, EC 2.7.1.23). Catalysed by NAD+ kinase: Jann_2990.
Tetrahydrofolate <=> THF-L-glutamate. ATP + Tetrahydrofolate + L-Glutamate <=> ADP + Orthophosphate + THF-L-glutamate (R00942, EC 6.3.2.17). Catalysed by dihydrofolate synthase / folylpolyglutamate synthase: Jann_0059.
UDP-glucuronate <=> UDP-D-galacturonate (R01385, EC 5.1.3.6). Catalysed by UDP-glucuronate 4-epimerase: Jann_0077.
Enzyme N6-(dihydrolipoyl)lysine <=> Enzyme N6-(lipoyl)lysine. Enzyme N6-(dihydrolipoyl)lysine + NAD+ <=> Enzyme N6-(lipoyl)lysine + NADH + H+ (R07618, EC 1.8.1.4). Catalysed by dihydrolipoyl dehydrogenase: Jann_0837, Jann_1720.
L-Methionine => S-Adenosyl-L-methionine. Orthophosphate + Diphosphate + S-Adenosyl-L-methionine <=> ATP + L-Methionine + H2O (R00177, EC 2.5.1.6). Catalysed by S-adenosylmethionine synthetase: Jann_0706.
Nicotinamide => Nicotinate. Nicotinamide + H2O <=> Nicotinate + Ammonia (R01268, EC 3.5.1.19). Catalysed by nicotinamidase/pyrazinamidase: Jann_0014.
Nicotinate => Nicotinate D-ribonucleotide. Nicotinate D-ribonucleotide + Diphosphate + ADP + Orthophosphate <=> Nicotinate + 5-Phospho-alpha-D-ribose 1-diphosphate + ATP + H2O + H+ (R01724, EC 6.3.4.21). Catalysed by nicotinate phosphoribosyltransferase: Jann_0022.
Cob(I)alamin => Cobamide coenzyme. ATP + Cob(I)alamin <=> Triphosphate + Cobamide coenzyme (R01492, EC 2.5.1.17). Catalysed by cob(I)alamin adenosyltransferase: Jann_0549; cob(I)alamin adenosyltransferase: Jann_2935.
3-(4-Hydroxyphenyl)pyruvate => Homogentisate. 3-(4-Hydroxyphenyl)pyruvate + Oxygen <=> Homogentisate + CO2 (R02521, EC 1.13.11.27). Catalysed by 4-hydroxyphenylpyruvate dioxygenase: Jann_3260.
L-Cysteine => [Enzyme]-S-sulfanylcysteine. [Enzyme]-cysteine + L-Cysteine <=> [Enzyme]-S-sulfanylcysteine + L-Alanine (R07460, EC 2.8.1.7). Catalysed by cysteine desulfurase: Jann_2365.
THF-polyglutamate <=> THF-polyglutamate. ATP + THF-polyglutamate(n) + L-Glutamate <=> ADP + Orthophosphate + THF-polyglutamate(n+1) (R04241, EC 6.3.2.17). Catalysed by dihydrofolate synthase / folylpolyglutamate synthase: Jann_0059.

## Other genes on the map
Jann_0512: 2-amino-4-hydroxy-6-hydroxymethyldihydropteridine pyrophosphokinase [K00950; EC 2.7.6.3]

The pathway described above: Biosynthesis of cofactors - Jannaschia sp. CCS1
KEGG pathway jan01240
Class: Pathway map

## Modules complete in this genome
Adenine ribonucleotide biosynthesis, IMP => ADP,ATP (M00049)
Pyrimidine ribonucleotide biosynthesis, UMP => UDP/UTP,CDP/CTP (M00052)
C1-unit interconversion, prokaryotes (M00140)
Glutathione biosynthesis, glutamate => glutathione (M00118)
Coenzyme A biosynthesis, pantothenate => CoA (M00120)
Lipoic acid biosynthesis, plants and bacteria, octanoyl-ACP => dihydrolipoyl-E2/H (M00881)
Molybdenum cofactor biosynthesis, GTP => molybdenum cofactor (M00880)
Cobalamin biosynthesis, aerobic, uroporphyrinogen III => precorrin 2 => cobyrinate a,c-diamide (M00925)
